Amino sugar and nucleotide sugar metabolism in Kocuria rhizophila (strain ATCC 9341 / DSM 348 / NBRC 103217 / DC2201)
Subsystem of Path2Models BMID000000141516, a genome-scale metabolic model of Kocuria rhizophila (strain ATCC 9341 / DSM 348 / NBRC 103217 / DC2201). It holds 28 reactions and 45 genes.
The model assigns no subsystems; reactions are grouped by the KEGG pathway of their KEGG reaction, so a group may be only a fragment of its pathway. Arrows are two-way because the pipeline did not curate directions.

1. GDP-L-fucose:NADP+ 4-oxidoreductase (3,5-epimerizing) (MNXR2597_i), EC 1.1.1.271
   H(+) + GDP-4-dehydro-6-deoxy-alpha-D-mannose(2-) + NADPH <-> GDP-beta-L-fucose(2-) + NADP(+)  (intracellular)
   Genes: KRH_20470 or MetaCyc_GJ8F_2101_MONOMER

2. UDP-N-acetylmuramate:NADP+ oxidoreductase (MNXR55988_i), EC 1.1.1.158
   H(+) + UDP-N-acetyl-3-O-(1-carboxylatovinyl)-alpha-D-glucosamine + NADPH <-> NADP(+) + UDP-N-acetyl-alpha-D-muramate  (intracellular)
   Genes: KRH_05630 or MetaCyc_GJ8F_576_MONOMER

3. UDP-N-acetylmuramate:NADP+ oxidoreductase (MNXR56251_i), EC 1.1.1.158
   H(+) + NADH(2-) + UDP-N-acetyl-3-O-(1-carboxylatovinyl)-alpha-D-glucosamine <-> UDP-N-acetyl-alpha-D-muramate + NAD(+)  (intracellular)
   Genes: KRH_05630

4. UDP-glucose:NAD+ 6-oxidoreductase (MNXR24865_i), EC 1.1.1.22
   H2O + UDP-D-glucose(2-) + 2 NAD(+) <-> 3 H(+) + 2 NADH(2-) + UDP-alpha-D-glucuronate(3-)  (intracellular)
   Genes: KRH_12660 or MetaCyc_GJ8F_1299_MONOMER

5. UDP-N-acetyl-D-mannosamine:NAD+ 1-oxidoreductase (MNXR55975_i), EC 1.1.1.336
   H2O + 2 NAD(+) + UDP-N-acetyl-alpha-D-mannosamine <-> 3 H(+) + 2 NADH(2-) + UDP-N-acetyl-alpha-D-mannosaminouronate  (intracellular)
   Genes: KRH_12580

6. GDP-mannose 4,6-hydro-lyase (GDP-4-dehydro-6-deoxy-D-mannose-forming) (MNXR2783_i), EC 4.2.1.47
   H2O + GDP-4-dehydro-6-deoxy-alpha-D-mannose(2-) <-> GDP-alpha-D-mannose  (intracellular)
   Genes: KRH_20460 or MetaCyc_GJ8F_2100_MONOMER

7. GTP:alpha-D-mannose-1-phosphate guanylyltransferase (MNXR3412_i), EC 2.7.7.13
   H(+) + GTP + alpha-D-mannose 1-phosphate(2-) <-> diphosphate(3-) + GDP-alpha-D-mannose  (intracellular)
   Genes: KRH_17890 or MetaCyc_GJ8F_1833_MONOMER

8. GDP:D-mannose-1-phosphate guanylyltransferase (MNXR55693_i), EC 2.7.7.22
   H(+) + GDP-alpha-D-mannose + phosphate <-> H(+) + GDP(2-) + alpha-D-mannose 1-phosphate(2-)  (intracellular)
   Genes: KRH_17890 or MetaCyc_GJ8F_1833_MONOMER

9. D-mannose 6-phosphate 1,6-phosphomutase (MNXR4351_i), EC 5.4.2.8
   alpha-D-mannose 1-phosphate(2-) <-> D-mannopyranose 6-phosphate(2-)  (intracellular)
   Genes: KRH_03290 or KRH_18890 or MetaCyc_GJ8F_337_MONOMER

10. D-mannose-6-phosphate aldose-ketose-isomerase (MNXR35641_i), EC 5.3.1.8
   beta-D-fructofuranose 6-phosphate(2-) <-> D-mannopyranose 6-phosphate(2-)  (intracellular)
   Genes: KRH_03300 or MetaCyc_GJ8F_338_MONOMER

11. UTP:alpha-D-glucose-1-phosphate uridylyltransferase (MNXR37123_i), EC 2.7.7.9
   H(+) + diphosphate(3-) + UDP-D-glucose(2-) <-> H(+) + UTP (3-) + alpha-D-glucose 1-phosphate(2-)  (intracellular)
   Genes: KRH_06880 or MetaCyc_GJ8F_702_MONOMER

12. alpha-D-Glucose 1-phosphate 1,6-phosphomutase (MNXR34277_i), EC 5.4.2.10, 5.4.2.2, 5.4.2.5, 5.4.2.6, 5.4.2.8
   alpha-D-glucose 6-phosphate(2-) <-> alpha-D-glucose 1-phosphate(2-)  (intracellular)
   Genes: KRH_19520 or MetaCyc_GJ8F_1940_MONOMER or MetaCyc_GJ8F_2005_MONOMER

13. ATP:alpha-D-glucose-1-phosphate adenylyltransferase (MNXR33815_i), EC 2.7.7.27
   H(+) + ATP + alpha-D-glucose 1-phosphate(2-) <-> diphosphate(3-) + ADP-D-glucose  (intracellular)
   Genes: KRH_09330 or KRH_12720 or MetaCyc_GJ8F_950_MONOMER or MetaCyc_GJ8F_1305_MONOMER

14. UTP:N-acetyl-alpha-D-glucosamine-1-phosphate uridylyltransferase (MNXR5200_i), EC 2.7.7.23
   H(+) + diphosphate(3-) + UDP-N-acetyl-alpha-D-glucosamine(2-) <-> H(+) + UTP (3-) + N-acetyl-alpha-D-glucosamine 1-phosphate(2-)  (intracellular)
   Genes: KRH_17250 or MetaCyc_GJ8F_1767_MONOMER

15. Acetyl-CoA:D-glucosamine-1-phosphate N-acetyltransferase (MNXR2417_i), EC 2.3.1.157
   H(+) + CoA + N-acetyl-alpha-D-glucosamine 1-phosphate(2-) <-> acetyl-CoA(4-) + alpha-D-glucosamine 1-phosphate(1-)  (intracellular)
   Genes: KRH_17250 or MetaCyc_GJ8F_1767_MONOMER

16. D-Glucosamine 1-phosphate 1,6-phosphomutase (MNXR4183_i), EC 5.4.2.10, 5.4.2.2
   alpha-D-glucosamine 1-phosphate(1-) <-> 2-ammonio-2-deoxy-D-glucopyranose 6-phosphate(1-)  (intracellular)
   Genes: KRH_06490 or MetaCyc_GJ8F_663_MONOMER

17. L-glutamine:D-fructose-6-phosphate isomerase (deaminating) (MNXR37162_i), EC 2.6.1.16
   L-glutamine zwitterion + beta-D-fructofuranose 6-phosphate(2-) <-> 2-ammonio-2-deoxy-D-glucopyranose 6-phosphate(1-) + L-glutamate  (intracellular)
   Genes: KRH_06520 or MetaCyc_GJ8F_666_MONOMER

18. D-glucosamine-6-phosphate aminohydrolase (ketol isomerizing) (MNXR37125_i), EC 3.5.99.6
   H2O + 2-ammonio-2-deoxy-D-glucopyranose 6-phosphate(1-) <-> NH4(+) + beta-D-fructofuranose 6-phosphate(2-)  (intracellular)
   Genes: KRH_06520

19. alpha-D-Glucose 6-phosphate ketol-isomerase (MNXR35757_i), EC 5.3.1.9
   beta-D-fructofuranose 6-phosphate(2-) <-> alpha-D-glucose 6-phosphate(2-)  (intracellular)
   Genes: KRH_12170 or MetaCyc_GJ8F_1249_MONOMER

20. Polyphosphate:D-glucose 6-phosphotransferase (MNXR14977_i), EC 2.7.1.63
   an oligophosphate + alpha-D-glucose <-> an oligophosphate + alpha-D-glucose 6-phosphate(2-)  (intracellular)
   Genes: KRH_10850

21. ATP:alpha-D-glucose 6-phosphotransferase (MNXR14890_i), EC 2.7.1.1, 2.7.1.2
   H(+) + alpha-D-glucose 6-phosphate(2-) + ADP <-> ATP + alpha-D-glucose  (intracellular)
   Genes: KRH_10850

22. ATP:D-fructose 6-phosphotransferase (MNXR35952_i), EC 2.7.1.1, 2.7.1.4
   H(+) + ADP + beta-D-fructofuranose 6-phosphate(2-) <-> beta-D-fructofuranose + ATP  (intracellular)
   Genes: KRH_19710 or MetaCyc_GJ8F_2024_MONOMER

23. UDP-glucose:alpha-D-galactose-1-phosphate uridylyltransferase (MNXR56013_i), EC 2.7.7.12
   alpha-D-galactose 1-phosphate(2-) + UDP-D-glucose(2-) <-> alpha-D-glucose 1-phosphate(2-) + UDP-alpha-D-galactose  (intracellular)

24. UDP-glucose 4-epimerase (MNXR55998_i), EC 5.1.3.2
   UDP-D-glucose(2-) <-> UDP-alpha-D-galactose  (intracellular)
   Genes: KRH_08270 or MetaCyc_GJ8F_843_MONOMER

25. ATP:D-galactose 1-phosphotransferase (MNXR32659_i), EC 2.7.1.6
   H(+) + alpha-D-galactose 1-phosphate(2-) + ADP <-> ATP + D-galactopyranose  (intracellular)
   Genes: KRH_16470

26. UDP-N-acetyl-D-glucosamine 2-epimerase (MNXR55977_i), EC 3.2.1.-, 3.2.1.183, 5.1.3.14
   H2O + UDP-N-acetyl-alpha-D-glucosamine(2-) <-> H(+) + UDP + N-acetyl-alpha-D-mannosamine  (intracellular)
   Genes: KRH_12670

27. UDP-N-acetyl-D-glucosamine 2-epimerase (MNXR55976_i), EC 5.1.3.14
   UDP-N-acetyl-alpha-D-glucosamine(2-) <-> UDP-N-acetyl-alpha-D-mannosamine  (intracellular)
   Genes: KRH_12670 or MetaCyc_GJ8F_1300_MONOMER

28. Phosphoenolpyruvate:UDP-N-acetyl-D-glucosamine 1-carboxyvinyl-transferase (MNXR55980_i), EC 2.5.1.7
   UDP-N-acetyl-alpha-D-glucosamine(2-) + phosphoenolpyruvate <-> UDP-N-acetyl-3-O-(1-carboxylatovinyl)-alpha-D-glucosamine + phosphate  (intracellular)
   Genes: KRH_09860 or KRH_10340 or MetaCyc_GJ8F_1005_MONOMER or MetaCyc_GJ8F_1057_MONOMER

Genes: KRH_12170, MetaCyc_GJ8F_1249_MONOMER, KRH_19520, MetaCyc_GJ8F_1940_MONOMER, MetaCyc_GJ8F_2005_MONOMER, KRH_10850, KRH_06880, MetaCyc_GJ8F_702_MONOMER, KRH_12660, MetaCyc_GJ8F_1299_MONOMER, KRH_19710, MetaCyc_GJ8F_2024_MONOMER, KRH_03300, MetaCyc_GJ8F_338_MONOMER, KRH_03290, KRH_18890, MetaCyc_GJ8F_337_MONOMER, KRH_20470, MetaCyc_GJ8F_2101_MONOMER, KRH_20460, MetaCyc_GJ8F_2100_MONOMER, KRH_17890, MetaCyc_GJ8F_1833_MONOMER, KRH_08270, MetaCyc_GJ8F_843_MONOMER, KRH_16470, KRH_06520, MetaCyc_GJ8F_666_MONOMER, KRH_09330, KRH_12720, MetaCyc_GJ8F_950_MONOMER, MetaCyc_GJ8F_1305_MONOMER, KRH_17250, MetaCyc_GJ8F_1767_MONOMER, KRH_12670, KRH_06490, MetaCyc_GJ8F_663_MONOMER, MetaCyc_GJ8F_1300_MONOMER, KRH_12580, KRH_09860, KRH_10340, MetaCyc_GJ8F_1005_MONOMER, MetaCyc_GJ8F_1057_MONOMER, KRH_05630, MetaCyc_GJ8F_576_MONOMER